Benzoxazinoid biosynthesis in Pelagibacter sp. (strain IMCC9063)
Subsystem of Path2Models BMID000000140211, a genome-scale metabolic model of Pelagibacter sp. (strain IMCC9063). It holds 1 reaction and 4 genes.
The model assigns no subsystems; reactions are grouped by the KEGG pathway of their KEGG reaction, so a group may be only a fragment of its pathway. Arrows are two-way because the pipeline did not curate directions.

1. (1S,2R)-1-C-(indol-3-yl)glycerol 3-phosphate D-glyceraldehyde-3-phosphate-lyase (MNXR5141_i), EC 4.1.2.8, 4.2.1.20
   indole + D-glyceraldehyde 3-phosphate <=> (1S,2R)-1-C-(indol-3-yl)glycerol 3-phosphate(2-)  (intracellular)
   Genes: SAR11G3_00586 or MetaCyc_GHAA_596_MONOMER or MetaCyc_GHAA_597_MONOMER or MetaCyc_GHAA_598_MONOMER

Genes: SAR11G3_00586, MetaCyc_GHAA_596_MONOMER, MetaCyc_GHAA_597_MONOMER, MetaCyc_GHAA_598_MONOMER